H_sapiens_RECON1 (ankueken/SCC): Transport, Lysosomal (part 2 of 3)
Organism: an organism or community that the file does not name
103 reactions and 58 genes.

44. ATPasel_k1 (ATPasel_k1_rev), EC 3.6.3.14
   Enzyme_GPR_2_complex -> H2O [cytosol] + 3 H+ [cytosol] + ATP [cytosol] + Enzyme_GPR_2
   Genes: ((50617_AT1 and 533_AT1 and 527_AT1 and 8992_AT1 and 245972_AT1) or (50617_AT1 and 533_AT1 and 527_AT1 and 8992_AT1 and 9114_AT1) or (533_AT1 and 527_AT1 and 8992_AT1 and 535_AT1 and 245972_AT1) or (533_AT1 and 527_AT1 and 8992_AT1 and 535_AT1 and 9114_AT1) or (533_AT1 and 527_AT1 and 8992_AT1 and 50617_AT3 and 245972_AT1) or (533_AT1 and 527_AT1 and 8992_AT1 and 10312_AT1 and 9114_AT1) or (533_AT1 and 527_AT1 and 8992_AT1 and 245972_AT1 and 50617_AT2) or (533_AT1 and 527_AT1 and 8992_AT1 and 9114_AT1 and 23545_AT1) or (533_AT1 and 527_AT1 and 8992_AT1 and 10312_AT2 and 245972_AT1) or (533_AT1 and 527_AT1 and 8992_AT1 and 50617_AT3 and 9114_AT1) or (533_AT1 and 527_AT1 and 8992_AT1 and 245972_AT1 and 23545_AT1) or (533_AT1 and 527_AT1 and 8992_AT1 and 9114_AT1 and 50617_AT2) or (533_AT1 and 527_AT1 and 8992_AT1 and 10312_AT1 and 245972_AT1) or (533_AT1 and 527_AT1 and 8992_AT1 and 10312_AT2 and 9114_AT1)) and ((51382_AT1 and 9296_AT1 and 245973_AT1 and 9550_AT1 and 529_AT1 and 523_AT1 and 51606_AT1 and 526_AT1) or (51382_AT1 and 9296_AT1 and 127124_AT1 and 245973_AT1 and 525_AT1 and 90423_AT1 and 51606_AT2 and 523_AT1) or (51382_AT1 and 51606_AT3 and 9296_AT1 and 534_AT2 and 90423_AT1 and 523_AT1 and 526_AT1 and 528_AT2) or (51382_AT1 and 9296_AT1 and 245973_AT1 and 534_AT2 and 90423_AT1 and 523_AT1 and 51606_AT1 and 526_AT1) or (51382_AT1 and 9296_AT1 and 534_AT1 and 51606_AT2 and 529_AT1 and 528_AT1 and 523_AT1 and 526_AT1) or (51382_AT1 and 51606_AT3 and 9296_AT1 and 534_AT1 and 529_AT1 and 523_AT1 and 526_AT1 and 528_AT2) or (51382_AT1 and 51606_AT3 and 9296_AT1 and 127124_AT1 and 525_AT1 and 529_AT1 and 523_AT1 and 528_AT2) or (51382_AT1 and 9296_AT1 and 245973_AT1 and 90423_AT1 and 127124_AT2 and 51606_AT2 and 523_AT1 and 526_AT1) or (51382_AT1 and 9296_AT1 and 127124_AT1 and 525_AT1 and 529_AT1 and 523_AT1 and 51606_AT1 and 528_AT2) or (51382_AT1 and 9296_AT1 and 245973_AT1 and 534_AT2 and 525_AT1 and 51606_AT2 and 529_AT1 and 523_AT1) or (51382_AT1 and 9296_AT1 and 534_AT1 and 90423_AT1 and 528_AT1 and 523_AT1 and 51606_AT1 and 526_AT1) or (51382_AT1 and 51606_AT3 and 9296_AT1 and 90423_AT1 and 9550_AT1 and 523_AT1 and 526_AT1 and 528_AT2) or (51382_AT1 and 51606_AT3 and 9296_AT1 and 534_AT1 and 245973_AT1 and 525_AT1 and 90423_AT1 and 523_AT1) or (51382_AT1 and 9296_AT1 and 534_AT1 and 525_AT1 and 529_AT1 and 528_AT1 and 523_AT1 and 51606_AT1) or (51382_AT1 and 9296_AT1 and 90423_AT1 and 127124_AT2 and 51606_AT2 and 523_AT1 and 526_AT1 and 528_AT2) or (51382_AT1 and 51606_AT3 and 9296_AT1 and 534_AT1 and 90423_AT1 and 528_AT1 and 523_AT1 and 526_AT1) or (51382_AT1 and 9296_AT1 and 525_AT1 and 127124_AT2 and 51606_AT2 and 529_AT1 and 523_AT1 and 528_AT2) or (51382_AT1 and 51606_AT3 and 9296_AT1 and 534_AT1 and 525_AT1 and 529_AT1 and 528_AT1 and 523_AT1) or (51382_AT1 and 9296_AT1 and 127124_AT2 and 529_AT1 and 523_AT1 and 51606_AT1 and 526_AT1 and 528_AT2) or (51382_AT1 and 51606_AT3 and 9296_AT1 and 534_AT2 and 525_AT1 and 90423_AT1 and 528_AT1 and 523_AT1) or (51382_AT1 and 9296_AT1 and 534_AT2 and 90423_AT1 and 51606_AT2 and 523_AT1 and 526_AT1 and 528_AT2) or (51382_AT1 and 51606_AT3 and 9296_AT1 and 525_AT1 and 90423_AT1 and 9550_AT1 and 523_AT1 and 528_AT2) or (51382_AT1 and 51606_AT3 and 9296_AT1 and 534_AT1 and 525_AT1 and 90423_AT1 and 528_AT1 and 523_AT1) or (51382_AT1 and 9296_AT1 and 127124_AT1 and 245973_AT1 and 525_AT1 and 90423_AT1 and 523_AT1 and 51606_AT1) or (51382_AT1 and 9296_AT1 and 245973_AT1 and 525_AT1 and 90423_AT1 and 127124_AT2 and 51606_AT2 and 523_AT1) or (51382_AT1 and 9296_AT1 and 534_AT1 and 525_AT1 and 51606_AT2 and 529_AT1 and 523_AT1 and 528_AT2) or (51382_AT1 and 51606_AT3 and 9296_AT1 and 127124_AT1 and 529_AT1 and 528_AT1 and 523_AT1 and 526_AT1) or (51382_AT1 and 51606_AT3 and 9296_AT1 and 127124_AT1 and 90423_AT1 and 523_AT1 and 526_AT1 and 528_AT2) or (51382_AT1 and 9296_AT1 and 127124_AT1 and 529_AT1 and 523_AT1 and 51606_AT1 and 526_AT1 and 528_AT2) or (51382_AT1 and 51606_AT3 and 9296_AT1 and 525_AT1 and 90423_AT1 and 127124_AT2 and 528_AT1 and 523_AT1) or (51382_AT1 and 9296_AT1 and 90423_AT1 and 127124_AT2 and 51606_AT2 and 528_AT1 and 523_AT1 and 526_AT1) or (51382_AT1 and 9296_AT1 and 245973_AT1 and 534_AT2 and 525_AT1 and 90423_AT1 and 51606_AT2 and 523_AT1) or (51382_AT1 and 51606_AT3 and 9296_AT1 and 127124_AT1 and 245973_AT1 and 529_AT1 and 523_AT1 and 526_AT1) or (51382_AT1 and 51606_AT3 and 9296_AT1 and 245973_AT1 and 90423_AT1 and 9550_AT1 and 523_AT1 and 526_AT1) or (51382_AT1 and 9296_AT1 and 534_AT2 and 90423_AT1 and 528_AT1 and 523_AT1 and 51606_AT1 and 526_AT1) or (51382_AT1 and 9296_AT1 and 127124_AT1 and 525_AT1 and 90423_AT1 and 51606_AT2 and 528_AT1 and 523_AT1) or (51382_AT1 and 51606_AT3 and 9296_AT1 and 534_AT2 and 525_AT1 and 529_AT1 and 523_AT1 and 528_AT2) or (51382_AT1 and 9296_AT1 and 127124_AT1 and 245973_AT1 and 51606_AT2 and 529_AT1 and 523_AT1 and 526_AT1) or (51382_AT1 and 51606_AT3 and 9296_AT1 and 127124_AT2 and 529_AT1 and 528_AT1 and 523_AT1 and 526_AT1) or (51382_AT1 and 51606_AT3 and 9296_AT1 and 534_AT2 and 90423_AT1 and 528_AT1 and 523_AT1 and 526_AT1) or (51382_AT1 and 9296_AT1 and 534_AT1 and 51606_AT2 and 529_AT1 and 523_AT1 and 526_AT1 and 528_AT2) or (51382_AT1 and 9296_AT1 and 534_AT2 and 529_AT1 and 528_AT1 and 523_AT1 and 51606_AT1 and 526_AT1) or (51382_AT1 and 9296_AT1 and 534_AT1 and 90423_AT1 and 51606_AT2 and 523_AT1 and 526_AT1 and 528_AT2) or (51382_AT1 and 9296_AT1 and 127124_AT1 and 529_AT1 and 528_AT1 and 523_AT1 and 51606_AT1 and 526_AT1) or (51382_AT1 and 9296_AT1 and 127124_AT1 and 90423_AT1 and 51606_AT2 and 528_AT1 and 523_AT1 and 526_AT1) or (51382_AT1 and 9296_AT1 and 9550_AT1 and 529_AT1 and 528_AT1 and 523_AT1 and 51606_AT1 and 526_AT1) or (51382_AT1 and 9296_AT1 and 534_AT2 and 525_AT1 and 51606_AT2 and 529_AT1 and 528_AT1 and 523_AT1) or (51382_AT1 and 9296_AT1 and 245973_AT1 and 127124_AT2 and 529_AT1 and 523_AT1 and 51606_AT1 and 526_AT1) or (51382_AT1 and 51606_AT3 and 9296_AT1 and 245973_AT1 and 9550_AT1 and 529_AT1 and 523_AT1 and 526_AT1) or (51382_AT1 and 9296_AT1 and 127124_AT1 and 525_AT1 and 90423_AT1 and 51606_AT2 and 523_AT1 and 528_AT2) or (51382_AT1 and 9296_AT1 and 127124_AT1 and 525_AT1 and 51606_AT2 and 529_AT1 and 523_AT1 and 528_AT2) or (51382_AT1 and 9296_AT1 and 127124_AT2 and 51606_AT2 and 529_AT1 and 523_AT1 and 526_AT1 and 528_AT2) or (51382_AT1 and 9296_AT1 and 90423_AT1 and 9550_AT1 and 523_AT1 and 51606_AT1 and 526_AT1 and 528_AT2) or (51382_AT1 and 9296_AT1 and 534_AT1 and 525_AT1 and 90423_AT1 and 51606_AT2 and 528_AT1 and 523_AT1) or (51382_AT1 and 9296_AT1 and 127124_AT1 and 525_AT1 and 51606_AT2 and 529_AT1 and 528_AT1 and 523_AT1) or (51382_AT1 and 51606_AT3 and 9296_AT1 and 245973_AT1 and 534_AT2 and 529_AT1 and 523_AT1 and 526_AT1) or (51382_AT1 and 9296_AT1 and 534_AT2 and 525_AT1 and 51606_AT2 and 529_AT1 and 523_AT1 and 528_AT2) or (51382_AT1 and 9296_AT1 and 245973_AT1 and 90423_AT1 and 9550_AT1 and 523_AT1 and 51606_AT1 and 526_AT1) or (51382_AT1 and 51606_AT3 and 9296_AT1 and 9550_AT1 and 529_AT1 and 528_AT1 and 523_AT1 and 526_AT1) or (51382_AT1 and 51606_AT3 and 9296_AT1 and 525_AT1 and 127124_AT2 and 529_AT1 and 528_AT1 and 523_AT1) or (51382_AT1 and 51606_AT3 and 9296_AT1 and 525_AT1 and 90423_AT1 and 9550_AT1 and 528_AT1 and 523_AT1) or (51382_AT1 and 9296_AT1 and 245973_AT1 and 525_AT1 and 127124_AT2 and 529_AT1 and 523_AT1 and 51606_AT1) or (51382_AT1 and 51606_AT3 and 9296_AT1 and 534_AT1 and 525_AT1 and 90423_AT1 and 523_AT1 and 528_AT2) or (51382_AT1 and 51606_AT3 and 9296_AT1 and 245973_AT1 and 525_AT1 and 90423_AT1 and 9550_AT1 and 523_AT1) or (51382_AT1 and 9296_AT1 and 245973_AT1 and 127124_AT2 and 51606_AT2 and 529_AT1 and 523_AT1 and 526_AT1) or (51382_AT1 and 9296_AT1 and 245973_AT1 and 90423_AT1 and 127124_AT2 and 523_AT1 and 51606_AT1 and 526_AT1) or (51382_AT1 and 9296_AT1 and 534_AT2 and 51606_AT2 and 529_AT1 and 523_AT1 and 526_AT1 and 528_AT2) or (51382_AT1 and 9296_AT1 and 534_AT1 and 245973_AT1 and 51606_AT2 and 529_AT1 and 523_AT1 and 526_AT1) or (51382_AT1 and 9296_AT1 and 127124_AT1 and 245973_AT1 and 90423_AT1 and 523_AT1 and 51606_AT1 and 526_AT1) or (51382_AT1 and 9296_AT1 and 127124_AT2 and 529_AT1 and 528_AT1 and 523_AT1 and 51606_AT1 and 526_AT1) or (51382_AT1 and 51606_AT3 and 9296_AT1 and 127124_AT1 and 525_AT1 and 90423_AT1 and 528_AT1 and 523_AT1) or (51382_AT1 and 9296_AT1 and 245973_AT1 and 525_AT1 and 90423_AT1 and 9550_AT1 and 51606_AT2 and 523_AT1) or (51382_AT1 and 51606_AT3 and 9296_AT1 and 90423_AT1 and 127124_AT2 and 523_AT1 and 526_AT1 and 528_AT2) or (51382_AT1 and 51606_AT3 and 9296_AT1 and 245973_AT1 and 90423_AT1 and 127124_AT2 and 523_AT1 and 526_AT1) or (51382_AT1 and 9296_AT1 and 525_AT1 and 9550_AT1 and 51606_AT2 and 529_AT1 and 528_AT1 and 523_AT1) or (51382_AT1 and 51606_AT3 and 9296_AT1 and 525_AT1 and 9550_AT1 and 529_AT1 and 528_AT1 and 523_AT1) or (51382_AT1 and 9296_AT1 and 534_AT1 and 525_AT1 and 90423_AT1 and 523_AT1 and 51606_AT1 and 528_AT2) or (51382_AT1 and 9296_AT1 and 127124_AT1 and 245973_AT1 and 525_AT1 and 51606_AT2 and 529_AT1 and 523_AT1) or (51382_AT1 and 9296_AT1 and 525_AT1 and 9550_AT1 and 51606_AT2 and 529_AT1 and 523_AT1 and 528_AT2) or (51382_AT1 and 9296_AT1 and 9550_AT1 and 51606_AT2 and 529_AT1 and 523_AT1 and 526_AT1 and 528_AT2) or (51382_AT1 and 9296_AT1 and 245973_AT1 and 525_AT1 and 9550_AT1 and 529_AT1 and 523_AT1 and 51606_AT1) or (51382_AT1 and 51606_AT3 and 9296_AT1 and 534_AT1 and 245973_AT1 and 90423_AT1 and 523_AT1 and 526_AT1) or (51382_AT1 and 9296_AT1 and 245973_AT1 and 534_AT2 and 525_AT1 and 529_AT1 and 523_AT1 and 51606_AT1) or (51382_AT1 and 9296_AT1 and 525_AT1 and 90423_AT1 and 127124_AT2 and 51606_AT2 and 523_AT1 and 528_AT2) or (51382_AT1 and 9296_AT1 and 525_AT1 and 127124_AT2 and 529_AT1 and 528_AT1 and 523_AT1 and 51606_AT1) or (51382_AT1 and 51606_AT3 and 9296_AT1 and 127124_AT1 and 245973_AT1 and 525_AT1 and 90423_AT1 and 523_AT1) or (51382_AT1 and 51606_AT3 and 9296_AT1 and 525_AT1 and 127124_AT2 and 529_AT1 and 523_AT1 and 528_AT2) or (51382_AT1 and 51606_AT3 and 9296_AT1 and 127124_AT1 and 90423_AT1 and 528_AT1 and 523_AT1 and 526_AT1) or (51382_AT1 and 9296_AT1 and 525_AT1 and 9550_AT1 and 529_AT1 and 523_AT1 and 51606_AT1 and 528_AT2) or (51382_AT1 and 9296_AT1 and 534_AT1 and 245973_AT1 and 525_AT1 and 90423_AT1 and 51606_AT2 and 523_AT1) or (51382_AT1 and 9296_AT1 and 127124_AT2 and 51606_AT2 and 529_AT1 and 528_AT1 and 523_AT1 and 526_AT1) or (51382_AT1 and 9296_AT1 and 245973_AT1 and 534_AT2 and 90423_AT1 and 51606_AT2 and 523_AT1 and 526_AT1) or (51382_AT1 and 9296_AT1 and 534_AT2 and 525_AT1 and 90423_AT1 and 51606_AT2 and 523_AT1 and 528_AT2) or (51382_AT1 and 51606_AT3 and 9296_AT1 and 9550_AT1 and 529_AT1 and 523_AT1 and 526_AT1 and 528_AT2) or (51382_AT1 and 9296_AT1 and 534_AT2 and 525_AT1 and 90423_AT1 and 523_AT1 and 51606_AT1 and 528_AT2) or (51382_AT1 and 9296_AT1 and 534_AT1 and 525_AT1 and 51606_AT2 and 529_AT1 and 528_AT1 and 523_AT1) or (51382_AT1 and 51606_AT3 and 9296_AT1 and 534_AT1 and 529_AT1 and 528_AT1 and 523_AT1 and 526_AT1) or (51382_AT1 and 9296_AT1 and 534_AT2 and 51606_AT2 and 529_AT1 and 528_AT1 and 523_AT1 and 526_AT1) or (51382_AT1 and 9296_AT1 and 127124_AT1 and 90423_AT1 and 528_AT1 and 523_AT1 and 51606_AT1 and 526_AT1) or (51382_AT1 and 51606_AT3 and 9296_AT1 and 127124_AT1 and 529_AT1 and 523_AT1 and 526_AT1 and 528_AT2) or (51382_AT1 and 9296_AT1 and 534_AT1 and 245973_AT1 and 90423_AT1 and 523_AT1 and 51606_AT1 and 526_AT1) or (51382_AT1 and 9296_AT1 and 127124_AT1 and 90423_AT1 and 51606_AT2 and 523_AT1 and 526_AT1 and 528_AT2) or (51382_AT1 and 9296_AT1 and 534_AT2 and 529_AT1 and 523_AT1 and 51606_AT1 and 526_AT1 and 528_AT2) or (51382_AT1 and 9296_AT1 and 534_AT1 and 525_AT1 and 529_AT1 and 523_AT1 and 51606_AT1 and 528_AT2) or (51382_AT1 and 9296_AT1 and 245973_AT1 and 90423_AT1 and 9550_AT1 and 51606_AT2 and 523_AT1 and 526_AT1) or (51382_AT1 and 9296_AT1 and 127124_AT1 and 525_AT1 and 90423_AT1 and 528_AT1 and 523_AT1 and 51606_AT1) or (51382_AT1 and 51606_AT3 and 9296_AT1 and 534_AT2 and 525_AT1 and 90423_AT1 and 523_AT1 and 528_AT2) or (51382_AT1 and 9296_AT1 and 127124_AT1 and 90423_AT1 and 523_AT1 and 51606_AT1 and 526_AT1 and 528_AT2) or (51382_AT1 and 9296_AT1 and 127124_AT1 and 525_AT1 and 529_AT1 and 528_AT1 and 523_AT1 and 51606_AT1) or (51382_AT1 and 51606_AT3 and 9296_AT1 and 127124_AT1 and 245973_AT1 and 525_AT1 and 529_AT1 and 523_AT1) or (51382_AT1 and 9296_AT1 and 127124_AT1 and 51606_AT2 and 529_AT1 and 523_AT1 and 526_AT1 and 528_AT2) or (51382_AT1 and 51606_AT3 and 9296_AT1 and 534_AT1 and 90423_AT1 and 523_AT1 and 526_AT1 and 528_AT2) or (51382_AT1 and 9296_AT1 and 525_AT1 and 90423_AT1 and 9550_AT1 and 51606_AT2 and 523_AT1 and 528_AT2) or (51382_AT1 and 9296_AT1 and 127124_AT1 and 51606_AT2 and 529_AT1 and 528_AT1 and 523_AT1 and 526_AT1) or (51382_AT1 and 9296_AT1 and 245973_AT1 and 534_AT2 and 529_AT1 and 523_AT1 and 51606_AT1 and 526_AT1) or (51382_AT1 and 9296_AT1 and 534_AT2 and 525_AT1 and 90423_AT1 and 528_AT1 and 523_AT1 and 51606_AT1) or (51382_AT1 and 51606_AT3 and 9296_AT1 and 127124_AT1 and 245973_AT1 and 90423_AT1 and 523_AT1 and 526_AT1) or (51382_AT1 and 9296_AT1 and 245973_AT1 and 525_AT1 and 127124_AT2 and 51606_AT2 and 529_AT1 and 523_AT1) or (51382_AT1 and 51606_AT3 and 9296_AT1 and 245973_AT1 and 525_AT1 and 9550_AT1 and 529_AT1 and 523_AT1) or (51382_AT1 and 9296_AT1 and 90423_AT1 and 127124_AT2 and 528_AT1 and 523_AT1 and 51606_AT1 and 526_AT1) or (51382_AT1 and 9296_AT1 and 9550_AT1 and 529_AT1 and 523_AT1 and 51606_AT1 and 526_AT1 and 528_AT2) or (51382_AT1 and 51606_AT3 and 9296_AT1 and 534_AT1 and 525_AT1 and 529_AT1 and 523_AT1 and 528_AT2) or (51382_AT1 and 9296_AT1 and 534_AT1 and 245973_AT1 and 525_AT1 and 51606_AT2 and 529_AT1 and 523_AT1) or (51382_AT1 and 9296_AT1 and 90423_AT1 and 9550_AT1 and 528_AT1 and 523_AT1 and 51606_AT1 and 526_AT1) or (51382_AT1 and 9296_AT1 and 525_AT1 and 90423_AT1 and 9550_AT1 and 523_AT1 and 51606_AT1 and 528_AT2) or (51382_AT1 and 9296_AT1 and 534_AT1 and 90423_AT1 and 51606_AT2 and 528_AT1 and 523_AT1 and 526_AT1) or (51382_AT1 and 51606_AT3 and 9296_AT1 and 245973_AT1 and 534_AT2 and 525_AT1 and 529_AT1 and 523_AT1) or (51382_AT1 and 51606_AT3 and 9296_AT1 and 90423_AT1 and 127124_AT2 and 528_AT1 and 523_AT1 and 526_AT1) or (51382_AT1 and 9296_AT1 and 525_AT1 and 127124_AT2 and 529_AT1 and 523_AT1 and 51606_AT1 and 528_AT2) or (51382_AT1 and 51606_AT3 and 9296_AT1 and 90423_AT1 and 9550_AT1 and 528_AT1 and 523_AT1 and 526_AT1) or (51382_AT1 and 9296_AT1 and 534_AT1 and 529_AT1 and 528_AT1 and 523_AT1 and 51606_AT1 and 526_AT1) or (51382_AT1 and 9296_AT1 and 9550_AT1 and 51606_AT2 and 529_AT1 and 528_AT1 and 523_AT1 and 526_AT1) or (51382_AT1 and 51606_AT3 and 9296_AT1 and 534_AT2 and 525_AT1 and 529_AT1 and 528_AT1 and 523_AT1) or (51382_AT1 and 9296_AT1 and 127124_AT1 and 525_AT1 and 90423_AT1 and 523_AT1 and 51606_AT1 and 528_AT2) or (51382_AT1 and 9296_AT1 and 127124_AT1 and 245973_AT1 and 529_AT1 and 523_AT1 and 51606_AT1 and 526_AT1) or (51382_AT1 and 9296_AT1 and 534_AT2 and 90423_AT1 and 523_AT1 and 51606_AT1 and 526_AT1 and 528_AT2) or (51382_AT1 and 9296_AT1 and 534_AT1 and 245973_AT1 and 90423_AT1 and 51606_AT2 and 523_AT1 and 526_AT1) or (51382_AT1 and 9296_AT1 and 525_AT1 and 90423_AT1 and 9550_AT1 and 51606_AT2 and 528_AT1 and 523_AT1) or (51382_AT1 and 51606_AT3 and 9296_AT1 and 245973_AT1 and 127124_AT2 and 529_AT1 and 523_AT1 and 526_AT1) or (51382_AT1 and 51606_AT3 and 9296_AT1 and 245973_AT1 and 534_AT2 and 525_AT1 and 90423_AT1 and 523_AT1) or (51382_AT1 and 9296_AT1 and 534_AT1 and 529_AT1 and 523_AT1 and 51606_AT1 and 526_AT1 and 528_AT2) or (51382_AT1 and 9296_AT1 and 534_AT1 and 245973_AT1 and 525_AT1 and 90423_AT1 and 523_AT1 and 51606_AT1) or (51382_AT1 and 9296_AT1 and 245973_AT1 and 9550_AT1 and 51606_AT2 and 529_AT1 and 523_AT1 and 526_AT1) or (51382_AT1 and 9296_AT1 and 245973_AT1 and 534_AT2 and 525_AT1 and 90423_AT1 and 523_AT1 and 51606_AT1) or (51382_AT1 and 51606_AT3 and 9296_AT1 and 245973_AT1 and 534_AT2 and 90423_AT1 and 523_AT1 and 526_AT1) or (51382_AT1 and 9296_AT1 and 525_AT1 and 90423_AT1 and 127124_AT2 and 51606_AT2 and 528_AT1 and 523_AT1) or (51382_AT1 and 9296_AT1 and 245973_AT1 and 534_AT2 and 51606_AT2 and 529_AT1 and 523_AT1 and 526_AT1) or (51382_AT1 and 9296_AT1 and 534_AT1 and 245973_AT1 and 525_AT1 and 529_AT1 and 523_AT1 and 51606_AT1) or (51382_AT1 and 51606_AT3 and 9296_AT1 and 534_AT2 and 529_AT1 and 528_AT1 and 523_AT1 and 526_AT1) or (51382_AT1 and 9296_AT1 and 90423_AT1 and 9550_AT1 and 51606_AT2 and 523_AT1 and 526_AT1 and 528_AT2) or (51382_AT1 and 9296_AT1 and 534_AT2 and 90423_AT1 and 51606_AT2 and 528_AT1 and 523_AT1 and 526_AT1) or (51382_AT1 and 9296_AT1 and 534_AT1 and 525_AT1 and 90423_AT1 and 51606_AT2 and 523_AT1 and 528_AT2) or (51382_AT1 and 9296_AT1 and 534_AT2 and 525_AT1 and 90423_AT1 and 51606_AT2 and 528_AT1 and 523_AT1) or (51382_AT1 and 9296_AT1 and 525_AT1 and 90423_AT1 and 127124_AT2 and 528_AT1 and 523_AT1 and 51606_AT1) or (51382_AT1 and 9296_AT1 and 534_AT1 and 245973_AT1 and 529_AT1 and 523_AT1 and 51606_AT1 and 526_AT1) or (51382_AT1 and 9296_AT1 and 90423_AT1 and 9550_AT1 and 51606_AT2 and 528_AT1 and 523_AT1 and 526_AT1) or (51382_AT1 and 9296_AT1 and 127124_AT1 and 245973_AT1 and 90423_AT1 and 51606_AT2 and 523_AT1 and 526_AT1) or (51382_AT1 and 9296_AT1 and 525_AT1 and 90423_AT1 and 9550_AT1 and 528_AT1 and 523_AT1 and 51606_AT1) or (51382_AT1 and 9296_AT1 and 525_AT1 and 9550_AT1 and 529_AT1 and 528_AT1 and 523_AT1 and 51606_AT1) or (51382_AT1 and 51606_AT3 and 9296_AT1 and 534_AT1 and 245973_AT1 and 525_AT1 and 529_AT1 and 523_AT1) or (51382_AT1 and 9296_AT1 and 245973_AT1 and 525_AT1 and 90423_AT1 and 9550_AT1 and 523_AT1 and 51606_AT1) or (51382_AT1 and 9296_AT1 and 127124_AT1 and 245973_AT1 and 525_AT1 and 529_AT1 and 523_AT1 and 51606_AT1) or (51382_AT1 and 9296_AT1 and 534_AT2 and 525_AT1 and 529_AT1 and 523_AT1 and 51606_AT1 and 528_AT2) or (51382_AT1 and 51606_AT3 and 9296_AT1 and 534_AT2 and 529_AT1 and 523_AT1 and 526_AT1 and 528_AT2) or (51382_AT1 and 51606_AT3 and 9296_AT1 and 525_AT1 and 90423_AT1 and 127124_AT2 and 523_AT1 and 528_AT2) or (51382_AT1 and 9296_AT1 and 534_AT1 and 90423_AT1 and 523_AT1 and 51606_AT1 and 526_AT1 and 528_AT2) or (51382_AT1 and 51606_AT3 and 9296_AT1 and 245973_AT1 and 525_AT1 and 90423_AT1 and 127124_AT2 and 523_AT1) or (51382_AT1 and 51606_AT3 and 9296_AT1 and 127124_AT1 and 525_AT1 and 90423_AT1 and 523_AT1 and 528_AT2) or (51382_AT1 and 9296_AT1 and 90423_AT1 and 127124_AT2 and 523_AT1 and 51606_AT1 and 526_AT1 and 528_AT2) or (51382_AT1 and 9296_AT1 and 534_AT1 and 525_AT1 and 90423_AT1 and 528_AT1 and 523_AT1 and 51606_AT1) or (51382_AT1 and 51606_AT3 and 9296_AT1 and 245973_AT1 and 525_AT1 and 127124_AT2 and 529_AT1 and 523_AT1) or (51382_AT1 and 51606_AT3 and 9296_AT1 and 525_AT1 and 9550_AT1 and 529_AT1 and 523_AT1 and 528_AT2) or (51382_AT1 and 51606_AT3 and 9296_AT1 and 127124_AT2 and 529_AT1 and 523_AT1 and 526_AT1 and 528_AT2) or (51382_AT1 and 9296_AT1 and 245973_AT1 and 525_AT1 and 9550_AT1 and 51606_AT2 and 529_AT1 and 523_AT1) or (51382_AT1 and 9296_AT1 and 525_AT1 and 90423_AT1 and 127124_AT2 and 523_AT1 and 51606_AT1 and 528_AT2) or (51382_AT1 and 9296_AT1 and 245973_AT1 and 525_AT1 and 90423_AT1 and 127124_AT2 and 523_AT1 and 51606_AT1) or (51382_AT1 and 51606_AT3 and 9296_AT1 and 127124_AT1 and 525_AT1 and 529_AT1 and 528_AT1 and 523_AT1) or (51382_AT1 and 9296_AT1 and 534_AT2 and 525_AT1 and 529_AT1 and 528_AT1 and 523_AT1 and 51606_AT1) or (51382_AT1 and 51606_AT3 and 9296_AT1 and 534_AT1 and 245973_AT1 and 529_AT1 and 523_AT1 and 526_AT1) or (51382_AT1 and 9296_AT1 and 525_AT1 and 127124_AT2 and 51606_AT2 and 529_AT1 and 528_AT1 and 523_AT1))